23973 (SBRG/Pseudomonas_putida_GEMs): Porphyrin and chlorophyll metabolism
Organism: an organism or community that the file does not name
6 reactions and 6 genes.
The model file names no subsystems; reactions are grouped by the subsystem or pathway that their identifiers have in BiGG, VMH, KEGG or MetaCyc, so a group may be only a fragment of its pathway.

1. cob I yrinic acid a c diamide adenosyltransferase (CYRDAAT), EC 2.5.1.17
   ATP + Cob(I)yrinate a,c diamide + H+ → Adenosyl cobyrinate diamide + Inorganic triphosphate  (cytosol)
   Genes: PP_1672
   MetaNetX MNXR96982

2. precorrin 3B C17 methyltransferase (PC17M), EC 2.1.1.131
   S-Adenosyl-L-methionine + Precorrin 3B → S-Adenosyl-L-homocysteine + 3 H+ + Precorrin 4  (cytosol)
   Genes: PP_4826

3. precorrin 4 C11 methyltransferase (PC11M), EC 2.1.1.133
   S-Adenosyl-L-methionine + Precorrin 4 → S-Adenosyl-L-homocysteine + H+ + Precorrin 5  (cytosol)
   Genes: PP_3410

4. precorrin 2 C20 methyltransferase (PC20M), EC 2.1.1.130
   S-Adenosyl-L-methionine + Dihydrosirohydrochlorin → S-Adenosyl-L-homocysteine + H+ + Precorrin 3 A  (cytosol)
   Genes: PP_4827

5. precorrin 6A reductase (PC6AR), EC 1.3.1.54
   H+ + NADPH + Precorrin 6A → NADP+ + Precorrin 6B  (cytosol)
   Genes: PP_4832

6. precorrin 6Y C5 15 methyltransferase decarboxylating (PC6YM), EC 2.1.1.132
   2 S-Adenosyl-L-methionine + Precorrin 6B → 2 S-Adenosyl-L-homocysteine + CO2 + 2 H+ + Precorrin 8  (cytosol)
   Genes: PP_4830